A KEGG organism pathway
Organism: Olea europaea var. sylvestris (wild olive) (Eukaryotes > Plants > Eudicots > Olive family)
Derived from the reference map by orthology, which does not show that the pathway is active here.

## Reaction sequence 1
1) CO2 + D-Ribulose 1,5-bisphosphate => 3-Phospho-D-glycerate. D-Ribulose 1,5-bisphosphate + CO2 + H2O <=> 2 3-Phospho-D-glycerate (R00024, EC 4.1.1.39). Catalysed by ribulose-bisphosphate carboxylase large chain: rbcL (10446120); ribulose-bisphosphate carboxylase small chain: 111390908, 111391236, 111406925.
2) 3-Phospho-D-glycerate <=> 3-Phospho-D-glyceroyl phosphate. ATP + 3-Phospho-D-glycerate <=> ADP + 3-Phospho-D-glyceroyl phosphate (R01512, EC 2.7.2.3). Catalysed by phosphoglycerate kinase: 111368568, 111381504, 111384649, 111384652, 111395866, 111403114.
3) 3-Phospho-D-glyceroyl phosphate <=> D-Glyceraldehyde 3-phosphate. D-Glyceraldehyde 3-phosphate + Orthophosphate + NAD+ <=> 3-Phospho-D-glyceroyl phosphate + NADH + H+ (R01061, EC 1.2.1.12). Catalysed by glyceraldehyde 3-phosphate dehydrogenase (phosphorylating): 111385093, 111385724, 111387807, 111395862, 111396129, 111396283, 111398866, 111406289. Alternatively: D-Glyceraldehyde 3-phosphate + Orthophosphate + NADP+ <=> 3-Phospho-D-glyceroyl phosphate + NADPH + H+ (R01063, EC 1.2.1.13). Catalysed by glyceraldehyde-3-phosphate dehydrogenase (NADP+) (phosphorylating): 111380808, 111405940.
4) D-Glyceraldehyde 3-phosphate <=> Glycerone phosphate (R01015, EC 5.3.1.1). Catalysed by triosephosphate isomerase (TIM): 111394567, 111397483, 111406009, 111412094.
5) D-Glyceraldehyde 3-phosphate + Glycerone phosphate <=> D-Fructose 1,6-bisphosphate. D-Fructose 1,6-bisphosphate <=> Glycerone phosphate + D-Glyceraldehyde 3-phosphate (R01068, EC 4.1.2.13). Catalysed by fructose-bisphosphate aldolase, class I: 111369275, 111369437, 111377341, 111378620, 111383018, 111394571, 111410094, 111412098, 111412769.
6) D-Fructose 1,6-bisphosphate => D-Fructose 6-phosphate. D-Fructose 1,6-bisphosphate + H2O <=> D-Fructose 6-phosphate + Orthophosphate (R00762, EC 3.1.3.11). Catalysed by fructose-1,6-bisphosphatase I: 111376783, 111378125, 111378127, 111382940, 111393268, 111404075.
7) D-Fructose 6-phosphate + D-Glyceraldehyde 3-phosphate <=> D-Erythrose 4-phosphate + D-Xylulose 5-phosphate (R01067, EC 2.2.1.1). Catalysed by transketolase: 111382887, 111396879, 111402337.
8) D-Erythrose 4-phosphate + Glycerone phosphate => Sedoheptulose 1,7-bisphosphate. Sedoheptulose 1,7-bisphosphate <=> Glycerone phosphate + D-Erythrose 4-phosphate (R01829, EC 4.1.2.13). Catalysed by fructose-bisphosphate aldolase, class I: 111369275, 111369437, 111377341, 111378620, 111383018, 111394571, 111410094, 111412098, 111412769.
9) From the product of step 7: D-Erythrose 4-phosphate + D-Fructose 6-phosphate <=> Sedoheptulose 7-phosphate + D-Glyceraldehyde 3-phosphate. Sedoheptulose 7-phosphate + D-Glyceraldehyde 3-phosphate <=> D-Erythrose 4-phosphate + D-Fructose 6-phosphate (R08575, EC 2.2.1.2). Catalysed by transaldolase: 111385873, 111406210.
10) From the product of step 8: Sedoheptulose 1,7-bisphosphate => Sedoheptulose 7-phosphate. Sedoheptulose 1,7-bisphosphate + H2O <=> Sedoheptulose 7-phosphate + Orthophosphate (R01845, EC 3.1.3.37). Catalysed by sedoheptulose-bisphosphatase: 111397888, 111405986.
11) Sedoheptulose 7-phosphate + D-Glyceraldehyde 3-phosphate <=> D-Ribose 5-phosphate + D-Xylulose 5-phosphate (R01641, EC 2.2.1.1). Catalysed by transketolase: 111382887, 111396879, 111402337.
12) D-Ribose 5-phosphate <=> D-Ribulose 5-phosphate (R01056, EC 5.3.1.6). Catalysed by ribose 5-phosphate isomerase A: 111381371, 111392528, 111395438, 111411637, 111412901.
13) From the product of step 11: D-Xylulose 5-phosphate <=> D-Ribulose 5-phosphate. D-Ribulose 5-phosphate <=> D-Xylulose 5-phosphate (R01529, EC 5.1.3.1). Catalysed by ribulose-phosphate 3-epimerase: 111367989, 111384669, 111396911.
14) D-Ribulose 5-phosphate => D-Ribulose 1,5-bisphosphate. ATP + D-Ribulose 5-phosphate <=> ADP + D-Ribulose 1,5-bisphosphate (R01523, EC 2.7.1.19). Catalysed by phosphoribulokinase: 111367764, 111373043.

## Reaction sequence 2
1) D-Ribulose 1,5-bisphosphate => 2-Phosphoglycolate + 3-Phospho-D-glycerate. D-Ribulose 1,5-bisphosphate + Oxygen <=> 3-Phospho-D-glycerate + 2-Phosphoglycolate (R03140, EC 4.1.1.39). Catalysed by ribulose-bisphosphate carboxylase large chain: rbcL; ribulose-bisphosphate carboxylase small chain: 111390908, 111391236, 111406925.
2) 2-Phosphoglycolate => Glycolate. 2-Phosphoglycolate + H2O <=> Glycolate + Orthophosphate (R01334, EC 3.1.3.18). Catalysed by phosphoglycolate phosphatase: 111370693, 111370694.
3) Glycolate + Oxygen <=> Glyoxylate + Hydrogen peroxide (R00475, EC 1.1.3.15). Catalysed by (S)-2-hydroxy-acid oxidase: 111366156, 111375440, 111395787, 111412236.
4) Hydrogen peroxide => Oxygen. 2 Hydrogen peroxide <=> Oxygen + 2 H2O (R00009, EC 1.11.1.6). Catalysed by catalase: 111371766, 111387410, 111394484, 111394485, 111397533.
5) From the product of step 3: Glyoxylate + L-Glutamate => 2-Oxoglutarate + Glycine. Glycine + 2-Oxoglutarate <=> Glyoxylate + L-Glutamate (R00372, EC 2.6.1.4, 2.6.1.44). Catalysed by alanine-glyoxylate transaminase / (R)-3-amino-2-methylpropionate-pyruvate transaminase: 111373090, 111383527, 111385678, 111403226, 111404063, 111407994; alanine-glyoxylate transaminase / serine-glyoxylate transaminase / serine-pyruvate transaminase: 111392000, 111411900; glutamate--glyoxylate aminotransferase: 111395357, 111404811, 111406319.
* Alternative to step 5: Glyoxylate => Glycine. L-Alanine + Glyoxylate <=> Pyruvate + Glycine (R00369, EC 2.6.1.44). Catalysed by alanine-glyoxylate transaminase / (R)-3-amino-2-methylpropionate-pyruvate transaminase: 111373090, 111383527, 111385678, 111403226, 111404063, 111407994; alanine-glyoxylate transaminase / serine-glyoxylate transaminase / serine-pyruvate transaminase: 111392000, 111411900; glutamate--glyoxylate aminotransferase: 111395357, 111404811, 111406319.
6) Glycine => L-Serine. 5,10-Methylenetetrahydrofolate + Glycine + H2O <=> Tetrahydrofolate + L-Serine (R00945, EC 2.1.2.1). Catalysed by glycine hydroxymethyltransferase: 111371711, 111372617, 111381529, 111383402, 111385239, 111390838, 111393690, 111397761, 111404354, 111409073, 111411787.
7) L-Serine + Glyoxylate <=> Hydroxypyruvate + Glycine (R00588, EC 2.6.1.45). Catalysed by alanine-glyoxylate transaminase / serine-glyoxylate transaminase / serine-pyruvate transaminase: 111392000, 111411900.
8) Hydroxypyruvate => D-Glycerate. D-Glycerate + NAD+ <=> Hydroxypyruvate + NADH + H+ (R01388, EC 1.1.1.29, 1.1.1.81). Catalysed by glycerate dehydrogenase: 111412189; glyoxylate/hydroxypyruvate reductase: 111374942, 111379042. Alternatively: D-Glycerate + NADP+ <=> Hydroxypyruvate + NADPH + H+ (R01392, EC 1.1.1.79, 1.1.1.81). Catalysed by glyoxylate/hydroxypyruvate reductase: 111374942, 111379042; glyoxylate/succinic semialdehyde reductase: 111393721, 111406258.
9) D-Glycerate => 3-Phospho-D-glycerate. ATP + D-Glycerate <=> ADP + 3-Phospho-D-glycerate (R01514, EC 2.7.1.31). Catalysed by D-glycerate 3-kinase: 111366254, 111379496.
10) From the product of step 7: Glycine => Ammonia. Glycine + Tetrahydrofolate + NAD+ <=> 5,10-Methylenetetrahydrofolate + Ammonia + CO2 + NADH + H+ (R01221, EC 1.4.1.27). Catalysed by glycine cleavage system P protein (glycine dehydrogenase): 111373556; dihydrolipoyl dehydrogenase: 111371034, 111371329, 111376811, 111379960, 111389678, 111397370, 111409974; glycine cleavage system T protein (aminomethyltransferase): 111370689, 111376655, 111402424; glycine cleavage system H protein: 111368306, 111407293.

## Reaction sequence 3
1) beta-D-Glucose 6-phosphate => D-Glucono-1,5-lactone 6-phosphate. beta-D-Glucose 6-phosphate + NADP+ <=> D-Glucono-1,5-lactone 6-phosphate + NADPH + H+ (R02736, EC 1.1.1.363, 1.1.1.49). Catalysed by glucose-6-phosphate 1-dehydrogenase: 111370909, 111375924, 111376337, 111391859, 111409286. Alternatively: beta-D-Glucose 6-phosphate + NAD+ <=> D-Glucono-1,5-lactone 6-phosphate + NADH + H+ (R10907, EC 1.1.1.363). Catalysed by glucose-6-phosphate 1-dehydrogenase: 111370909, 111375924, 111376337, 111391859, 111409286.
2) D-Glucono-1,5-lactone 6-phosphate => 6-Phospho-D-gluconate. D-Glucono-1,5-lactone 6-phosphate + H2O <=> 6-Phospho-D-gluconate (R02035, EC 3.1.1.31). Catalysed by 6-phosphogluconolactonase: 111372942, 111380736, 111383123, 111396226, 111402909, 111406600, 111412442.
3) 6-Phospho-D-gluconate => D-Ribulose 5-phosphate. 6-Phospho-D-gluconate + NADP+ <=> D-Ribulose 5-phosphate + CO2 + NADPH + H+ (R01528, EC 1.1.1.44). Catalysed by 6-phosphogluconate dehydrogenase: 111366911, 111368466, 111373339, 111387596, 111400949, 111405153, 111407604. Alternatively: 6-Phospho-D-gluconate + NAD+ <=> D-Ribulose 5-phosphate + CO2 + NADH + H+ (R10221, EC 1.1.1.343). Catalysed by 6-phosphogluconate dehydrogenase: 111366911, 111368466, 111373339, 111387596, 111400949, 111405153, 111407604.
4) D-Ribulose 5-phosphate <=> D-Xylulose 5-phosphate. Reaction R01529 (111367989, 111384669, 111396911), as in step 13 of reaction sequence 1.
5) From the product of step 3: D-Ribulose 5-phosphate <=> D-Ribose 5-phosphate. Reaction R01056 (111381371, 111392528, 111395438, 111411637, 111412901), as in step 12 of reaction sequence 1.
6) D-Ribose 5-phosphate + D-Xylulose 5-phosphate <=> Sedoheptulose 7-phosphate + D-Glyceraldehyde 3-phosphate. Reaction R01641 (111382887, 111396879, 111402337), as in step 11 of reaction sequence 1.
7) Sedoheptulose 7-phosphate + D-Glyceraldehyde 3-phosphate <=> D-Erythrose 4-phosphate + D-Fructose 6-phosphate. Reaction R08575 (111385873, 111406210), as in step 9 of reaction sequence 1.
8) D-Erythrose 4-phosphate + D-Xylulose 5-phosphate <=> D-Fructose 6-phosphate + D-Glyceraldehyde 3-phosphate. Reaction R01067 (111382887, 111396879, 111402337), as in step 7 of reaction sequence 1.
9) D-Fructose 6-phosphate <=> alpha-D-Glucose 6-phosphate. alpha-D-Glucose 6-phosphate <=> D-Fructose 6-phosphate (R13199, EC 5.3.1.9). Catalysed by glucose-6-phosphate isomerase: 111389042, 111394542, 111408935.
10) alpha-D-Glucose 6-phosphate <=> beta-D-Glucose 6-phosphate (R02739, EC 5.3.1.9). Catalysed by glucose-6-phosphate isomerase: 111389042, 111394542, 111408935.

## Reaction sequence 4
1) alpha-D-Glucose => alpha-D-Glucose 6-phosphate. ATP + alpha-D-Glucose <=> ADP + alpha-D-Glucose 6-phosphate (R01786, EC 2.7.1.1). Catalysed by hexokinase: 111366501, 111376020, 111391695, 111392003, 111399420, 111401279, 111407843, 111408546, 111411893.
2) alpha-D-Glucose 6-phosphate <=> D-Fructose 6-phosphate. Reaction R13199 (111389042, 111394542, 111408935), as in step 9 of reaction sequence 3.
3) D-Fructose 6-phosphate => D-Fructose 1,6-bisphosphate. ATP + D-Fructose 6-phosphate <=> ADP + D-Fructose 1,6-bisphosphate (R00756, EC 2.7.1.11). Catalysed by 6-phosphofructokinase 1: 111368653, 111390505, 111391144, 111401166, 111405548, 111411240.
4) D-Fructose 1,6-bisphosphate <=> Glycerone phosphate + D-Glyceraldehyde 3-phosphate. Reaction R01068 (111369275, 111369437, 111377341, 111378620, 111383018, 111394571, 111410094, 111412098, 111412769), as in step 5 of reaction sequence 1.
5) Glycerone phosphate <=> D-Glyceraldehyde 3-phosphate. Reaction R01015 (111394567, 111397483, 111406009, 111412094), as in step 4 of reaction sequence 1.
6) D-Glyceraldehyde 3-phosphate <=> 3-Phospho-D-glyceroyl phosphate. Reaction R01061 (111385093, 111385724, 111387807, 111395862, 111396129, 111396283, 111398866, 111406289), as in step 3 of reaction sequence 1. Alternatively: Reaction R01063 (111380808, 111405940), as in step 3 of reaction sequence 1.
7) 3-Phospho-D-glyceroyl phosphate <=> 3-Phospho-D-glycerate. Reaction R01512 (111368568, 111381504, 111384649, 111384652, 111395866, 111403114), as in step 2 of reaction sequence 1.
8) 3-Phospho-D-glycerate <=> 2-Phospho-D-glycerate. 2-Phospho-D-glycerate <=> 3-Phospho-D-glycerate (R01518, EC 5.4.2.11, 5.4.2.12). Catalysed by 2,3-bisphosphoglycerate-dependent phosphoglycerate mutase: 111367517, 111386032, 111391082, 111408884; 2,3-bisphosphoglycerate-independent phosphoglycerate mutase: 111370397, 111384008, 111412289; 2,3-bisphosphoglycerate-dependent phosphoglycerate mutase: 111365852, 111410352.
9) 2-Phospho-D-glycerate <=> Phosphoenolpyruvate. 2-Phospho-D-glycerate <=> Phosphoenolpyruvate + H2O (R00658, EC 4.2.1.11). Catalysed by enolase 1/2/3: 111369448, 111376249, 111386136, 111405903, 111412743.
10) Phosphoenolpyruvate => Pyruvate. ATP + Pyruvate <=> ADP + Phosphoenolpyruvate (R00200, EC 2.7.1.40). Catalysed by pyruvate kinase: 111369458, 111371820, 111373217, 111375183, 111378493, 111378565, 111382616, 111382619, 111385070, 111388622, 111391901, 111393067, 111399029, 111402964, 111404116, 111405920, 111405921, 111407493.

## Reaction sequence 5
1) Phosphoenolpyruvate => Oxaloacetate. Orthophosphate + Oxaloacetate <=> H2O + Phosphoenolpyruvate + CO2 (R00345, EC 4.1.1.31). Catalysed by phosphoenolpyruvate carboxylase: 111365313, 111368882, 111370829, 111372068, 111372069, 111391584, 111398959.
2) Oxaloacetate <=> L-Aspartate. L-Aspartate + 2-Oxoglutarate <=> Oxaloacetate + L-Glutamate (R00355, EC 2.6.1.1). Catalysed by aspartate aminotransferase, cytoplasmic: 111375890, 111392828; aspartate aminotransferase, mitochondrial: 111389971.
3) L-Aspartate <=> Oxaloacetate. Reaction R00355 (111375890, 111392828, 111389971), as in step 2 of reaction sequence 5.
4) Oxaloacetate <=> (S)-Malate. (S)-Malate + NAD+ <=> Oxaloacetate + NADH + H+ (R00342, EC 1.1.1.37). Catalysed by malate dehydrogenase: 111371598, 111393345, 111410862; malate dehydrogenase: 111382988, 111388346, 111391600, 111397232, 111402546, 111405257, 111409457, 111411968, 111411969, 111412447.
5) (S)-Malate <=> Pyruvate. (S)-Malate + NAD+ <=> Pyruvate + CO2 + NADH + H+ (R00214, EC 1.1.1.39). Catalysed by malate dehydrogenase (decarboxylating): 111373253, 111410770.
6) Pyruvate <=> L-Alanine. L-Alanine + 2-Oxoglutarate <=> Pyruvate + L-Glutamate (R00258, EC 2.6.1.2). Catalysed by alanine transaminase: 111367316, 111367317, 111367661; glutamate--glyoxylate aminotransferase: 111395357, 111404811, 111406319.
7) L-Alanine <=> Pyruvate. Reaction R00258 (111367316, 111367317, 111367661, 111395357, 111404811, 111406319), as in step 6 of reaction sequence 5.
8) Pyruvate => Phosphoenolpyruvate. ATP + Pyruvate + Orthophosphate <=> AMP + Phosphoenolpyruvate + Diphosphate (R00206, EC 2.7.9.1). Catalysed by pyruvate, orthophosphate dikinase: 111367351.

## Reaction sequence 6
1) Oxaloacetate + Acetyl-CoA <=> Citrate. Citrate + CoA <=> Acetyl-CoA + H2O + Oxaloacetate (R00351, EC 2.3.3.1). Catalysed by citrate synthase: 111370954, 111380935, 111383696, 111386916, 111402344.
2) Citrate => Isocitrate. Citrate <=> cis-Aconitate + H2O (R01325, EC 4.2.1.3). Catalysed by aconitate hydratase: 111371419, 111395672. Then: Isocitrate <=> cis-Aconitate + H2O (R01900, EC 4.2.1.3). Catalysed by aconitate hydratase: 111371419, 111395672. Alternatively: Citrate <=> Isocitrate (R01324, EC 4.2.1.3). Catalysed by aconitate hydratase: 111371419, 111395672.
3) Isocitrate => 2-Oxoglutarate. Isocitrate + NADP+ <=> Oxalosuccinate + NADPH + H+ (R01899, EC 1.1.1.42). Catalysed by isocitrate dehydrogenase: 111375278, 111379667, 111386299. Then: Oxalosuccinate <=> 2-Oxoglutarate + CO2 (R00268, EC 1.1.1.42). Catalysed by isocitrate dehydrogenase: 111375278, 111379667, 111386299. Alternatively: Isocitrate + NADP+ <=> 2-Oxoglutarate + CO2 + NADPH + H+ (R00267, EC 1.1.1.42). Catalysed by isocitrate dehydrogenase: 111375278, 111379667, 111386299. Alternatively: Isocitrate + NAD+ <=> 2-Oxoglutarate + CO2 + NADH + H+ (R00709, EC 1.1.1.41). Catalysed by isocitrate dehydrogenase (NAD+): 111379282, 111381901, 111399926, 111402008.

## Reaction sequence 7
1) Acetyl-CoA + Oxaloacetate <=> Citrate. Reaction R00351 (111370954, 111380935, 111383696, 111386916, 111402344), as in step 1 of reaction sequence 6.
2) Citrate => cis-Aconitate. Reaction R01325 (111371419, 111395672), as in step 2 of reaction sequence 6.
3) cis-Aconitate => Isocitrate. Reaction R01900 (111371419, 111395672), as in step 2 of reaction sequence 6.
4) Isocitrate => Glyoxylate. Isocitrate <=> Succinate + Glyoxylate (R00479, EC 4.1.3.1). Catalysed by isocitrate/methylisocitrate lyase: 111368506.
5) Acetyl-CoA + Glyoxylate <=> (S)-Malate. (S)-Malate + CoA <=> Acetyl-CoA + H2O + Glyoxylate (R00472, EC 2.3.3.9). Catalysed by malate synthase: 111396279.
6) (S)-Malate <=> Oxaloacetate. Reaction R00342 (111371598, 111393345, 111410862, 111382988, 111388346, 111391600, 111397232, 111402546, 111405257, 111409457, 111411968, 111411969, 111412447), as in step 4 of reaction sequence 5.

## Reaction sequence 8
1) Phosphoenolpyruvate => Oxaloacetate. Reaction R00345 (111365313, 111368882, 111370829, 111372068, 111372069, 111391584, 111398959), as in step 1 of reaction sequence 5.
2) Oxaloacetate <=> (S)-Malate. (S)-Malate + NADP+ <=> Oxaloacetate + NADPH + H+ (R00343, EC 1.1.1.82). Catalysed by malate dehydrogenase (NADP+): 111384921.
3) (S)-Malate <=> Pyruvate + CO2. (S)-Malate + NADP+ <=> Pyruvate + CO2 + NADPH + H+ (R00216, EC 1.1.1.40). Catalysed by malate dehydrogenase (oxaloacetate-decarboxylating)(NADP+): 111367827, 111377074, 111379765, 111399817.
4) Pyruvate => Phosphoenolpyruvate. Reaction R00206 (111367351), as in step 8 of reaction sequence 5.

## Reaction sequence 9
1) Glycine + Lipoylprotein <=> [Protein]-S8-aminomethyldihydrolipoyllysine + CO2 (R03425, EC 1.4.4.2). Catalysed by glycine cleavage system P protein (glycine dehydrogenase): 111373556.
2) [Protein]-S8-aminomethyldihydrolipoyllysine + Tetrahydrofolate <=> Dihydrolipoylprotein + 5,10-Methylenetetrahydrofolate + Ammonia (R04125, EC 2.1.2.10). Catalysed by glycine cleavage system T protein (aminomethyltransferase): 111370689, 111376655, 111402424.
3) Dihydrolipoylprotein => Lipoylprotein. Dihydrolipoylprotein + NAD+ <=> Lipoylprotein + NADH + H+ (R03815, EC 1.8.1.4). Catalysed by dihydrolipoyl dehydrogenase: 111371034, 111371329, 111376811, 111379960, 111389678, 111397370, 111409974.
4) From the substrate of step 2: Glycine + Tetrahydrofolate => Ammonia + 5,10-Methylenetetrahydrofolate. Reaction R01221 (111373556, 111371034, 111371329, 111376811, 111379960, 111389678, 111397370, 111409974, 111370689, 111376655, 111402424, 111368306, 111407293), as in step 10 of reaction sequence 2.

## Reaction sequence 10
1) 3-Phospho-D-glycerate => 3-Phosphonooxypyruvate. 3-Phospho-D-glycerate + NAD+ <=> 3-Phosphonooxypyruvate + NADH + H+ (R01513, EC 1.1.1.95). Catalysed by D-3-phosphoglycerate dehydrogenase / 2-oxoglutarate reductase: 111376631, 111377041, 111386361, 111406865, 111411991.
2) 3-Phosphonooxypyruvate => O-Phospho-L-serine. O-Phospho-L-serine + 2-Oxoglutarate <=> 3-Phosphonooxypyruvate + L-Glutamate (R04173, EC 2.6.1.52). Catalysed by phosphoserine aminotransferase: 111381890, 111402007.
3) O-Phospho-L-serine => L-Serine. O-Phospho-L-serine + H2O <=> L-Serine + Orthophosphate (R00582, EC 3.1.3.3). Catalysed by phosphoserine phosphatase: 111372187, 111402163.

## Reaction sequence 11
1) L-Serine => O-Acetyl-L-serine. L-Serine + Acetyl-CoA <=> O-Acetyl-L-serine + CoA (R00586, EC 2.3.1.30). Catalysed by serine O-acetyltransferase: 111367056, 111384422, 111385738, 111395834, 111396113, 111402404, 111410106.
2) O-Acetyl-L-serine + Hydrogen sulfide => L-Cysteine. O-Acetyl-L-serine + Hydrogen sulfide <=> L-Cysteine + Acetate (R00897, EC 2.5.1.47). Catalysed by cysteine synthase: 111368416, 111371426, 111376850, 111377386, 111378737, 111380191, 111391487, 111393579, 111403090, 111403091; L-3-cyanoalanine synthase/ cysteine synthase: 111390009.

## Reaction sequence 12
1) Acetyl-CoA + Oxaloacetate <=> Citrate. Reaction R00351 (111370954, 111380935, 111383696, 111386916, 111402344), as in step 1 of reaction sequence 6.
2) Citrate => Isocitrate. Reaction R01325 (111371419, 111395672), as in step 2 of reaction sequence 6. Then: Reaction R01900 (111371419, 111395672), as in step 2 of reaction sequence 6. Alternatively: Reaction R01324 (111371419, 111395672), as in step 2 of reaction sequence 6.
3) Isocitrate => 2-Oxoglutarate. Reaction R01899 (111375278, 111379667, 111386299), as in step 3 of reaction sequence 6. Then: Reaction R00268 (111375278, 111379667, 111386299), as in step 3 of reaction sequence 6. Alternatively: Reaction R00267 (111375278, 111379667, 111386299), as in step 3 of reaction sequence 6. Alternatively: Reaction R00709 (111379282, 111381901, 111399926, 111402008), as in step 3 of reaction sequence 6.
4) 2-Oxoglutarate + Enzyme N6-(lipoyl)lysine => [Dihydrolipoyllysine-residue succinyltransferase] S-succinyldihydrolipoyllysine. 2-Oxoglutarate + Thiamin diphosphate <=> 3-Carboxy-1-hydroxypropyl-ThPP + CO2 (R00621, EC 1.2.4.2). Catalysed by 2-oxoglutarate dehydrogenase E1 component: 111384314. Then: 3-Carboxy-1-hydroxypropyl-ThPP + Enzyme N6-(lipoyl)lysine <=> [Dihydrolipoyllysine-residue succinyltransferase] S-succinyldihydrolipoyllysine + Thiamin diphosphate (R03316, EC 1.2.4.2). Catalysed by 2-oxoglutarate dehydrogenase E1 component: 111384314. Alternatively: 2-Oxoglutarate + Enzyme N6-(lipoyl)lysine <=> [Dihydrolipoyllysine-residue succinyltransferase] S-succinyldihydrolipoyllysine + CO2 (R01700, EC 1.2.4.2). Catalysed by 2-oxoglutarate dehydrogenase E1 component: 111384314.
5) [Dihydrolipoyllysine-residue succinyltransferase] S-succinyldihydrolipoyllysine => Succinyl-CoA + Enzyme N6-(dihydrolipoyl)lysine. Succinyl-CoA + Enzyme N6-(dihydrolipoyl)lysine <=> CoA + [Dihydrolipoyllysine-residue succinyltransferase] S-succinyldihydrolipoyllysine (R02570, EC 2.3.1.61). Catalysed by 2-oxoglutarate dehydrogenase E2 component (dihydrolipoamide succinyltransferase): 111376510, 111378529, 111398036.
6) Enzyme N6-(dihydrolipoyl)lysine => Enzyme N6-(lipoyl)lysine. Enzyme N6-(dihydrolipoyl)lysine + NAD+ <=> Enzyme N6-(lipoyl)lysine + NADH + H+ (R07618, EC 1.8.1.4). Catalysed by dihydrolipoyl dehydrogenase: 111371034, 111371329, 111376811, 111379960, 111389678, 111397370, 111409974.
7) Succinyl-CoA <=> Succinate. GTP + Succinate + CoA <=> GDP + Orthophosphate + Succinyl-CoA (R00432, EC 6.2.1.4). Catalysed by succinyl-CoA synthetase alpha subunit: 111382725, 111385338, 111405484; succinyl-CoA synthetase beta subunit: 111396773. Alternatively: ITP + Succinate + CoA <=> IDP + Orthophosphate + Succinyl-CoA (R00727, EC 6.2.1.4). Catalysed by succinyl-CoA synthetase alpha subunit: 111382725, 111385338, 111405484; succinyl-CoA synthetase beta subunit: 111396773.
8) Succinate <=> Fumarate. Quinone + Succinate <=> Hydroquinone + Fumarate (R02164, EC 1.3.5.1). Catalysed by succinate dehydrogenase (ubiquinone) flavoprotein subunit: 111365449, 111407430; succinate dehydrogenase (ubiquinone) iron-sulfur subunit: 111385552, 111389170, 111390381, 111392214, 111404262.
9) Fumarate <=> (S)-Malate. (S)-Malate <=> Fumarate + H2O (R01082, EC 4.2.1.2). Catalysed by fumarate hydratase, class II: 111406362.
10) (S)-Malate <=> Oxaloacetate. Reaction R00342 (111371598, 111393345, 111410862, 111382988, 111388346, 111391600, 111397232, 111402546, 111405257, 111409457, 111411968, 111411969, 111412447), as in step 4 of reaction sequence 5.

## Reaction sequence 13 (genes listed for only part of it)
1) Propanoyl-CoA => Propenoyl-CoA. Propanoyl-CoA + Oxygen <=> Propenoyl-CoA + Hydrogen peroxide (R12356, EC 1.3.3.6). Catalysed by acyl-CoA oxidase: 111367520, 111372098, 111372099, 111386772, 111392908, 111408013.
2) Propenoyl-CoA => 3-Hydroxypropionyl-CoA. Reaction R03045. No gene is listed for this step.
3) 3-Hydroxypropionyl-CoA => 3-Hydroxypropanoate. 3-Hydroxypropanoate + CoA <=> 3-Hydroxypropionyl-CoA + H2O (R03158, EC 3.1.2.4). Catalysed by 3-hydroxyisobutyryl-CoA hydrolase: 111377319, 111380925, 111382493, 111383469, 111407962.
4) 3-Hydroxypropanoate => 3-Oxopropanoate. 3-Hydroxypropanoate + NAD+ <=> 3-Oxopropanoate + NADH + H+ (R01608, EC 1.1.1.59). Catalysed by 3-hydroxyisobutyrate/3-hydroxypropionate dehydrogenase: 111368685.
5) 3-Oxopropanoate => Acetyl-CoA. 3-Oxopropanoate + CoA + NAD+ <=> Acetyl-CoA + CO2 + NADH + H+ (R00705, EC 1.2.1.18, 1.2.1.27). Catalysed by malonate-semialdehyde dehydrogenase (acetylating) / methylmalonate-semialdehyde dehydrogenase: 111369531, 111388572, 111410680. Alternatively: 3-Oxopropanoate + CoA + NADP+ <=> Acetyl-CoA + CO2 + NADPH + H+ (R00706, EC 1.2.1.18). Catalysed by malonate-semialdehyde dehydrogenase (acetylating) / methylmalonate-semialdehyde dehydrogenase: 111369531, 111388572, 111410680.

## Further reactions
* Acetyl-CoA => Malonyl-CoA. ATP + Acetyl-CoA + HCO3- <=> ADP + Orthophosphate + Malonyl-CoA (R00742, EC 6.4.1.2). Catalysed by acetyl-CoA carboxylase, biotin carboxylase subunit: 111398431; acetyl-CoA carboxylase carboxyl transferase subunit alpha: 111386853, 111404174, 111410777; acetyl-CoA carboxylase carboxyl transferase subunit beta: accD (10446164); acetyl-CoA carboxylase biotin carboxyl carrier protein: 111374845, 111375583, 111380566, 111381256, 111405363, 111407682.
* Succinate semialdehyde <=> 4-Hydroxybutanoic acid. 4-Hydroxybutanoic acid + NADP+ <=> Succinate semialdehyde + H+ + NADPH (R09281, EC 1.1.1.-). Catalysed by glyoxylate/succinic semialdehyde reductase: 111393721, 111406258.
* Acetoacetyl-CoA <=> Acetyl-CoA. 2 Acetyl-CoA <=> CoA + Acetoacetyl-CoA (R00238, EC 2.3.1.9). Catalysed by acetyl-CoA C-acetyltransferase: 111385578, 111387897, 111390947, 111402104.
* Acetate => Acetyl-CoA. ATP + Acetate + CoA <=> AMP + Diphosphate + Acetyl-CoA (R00235, EC 6.2.1.1). Catalysed by acetyl-CoA synthetase: 111365394; acetate/butyrate---CoA ligase: 111393404.
* Formate + Tetrahydrofolate => 10-Formyltetrahydrofolate. Tetrahydrofolate + Formate + ATP <=> ADP + Orthophosphate + 10-Formyltetrahydrofolate (R00943, EC 6.3.4.3). Catalysed by formate--tetrahydrofolate ligase: 111369906, 111386114.
* 5,10-Methylenetetrahydrofolate => 5-Methyltetrahydrofolate. 5-Methyltetrahydrofolate + NAD+ <=> 5,10-Methylenetetrahydrofolate + NADH + H+ (R07168, EC 1.5.1.54). Catalysed by methylenetetrahydrofolate reductase (NADH): 111381659.
* Oxaloacetate => Phosphoenolpyruvate. ATP + Oxaloacetate <=> ADP + Phosphoenolpyruvate + CO2 (R00341, EC 4.1.1.49). Catalysed by phosphoenolpyruvate carboxykinase (ATP): 111371698, 111391683.
* D-Ribose 5-phosphate <=> 5-Phospho-alpha-D-ribose 1-diphosphate. ATP + D-Ribose 5-phosphate <=> AMP + 5-Phospho-alpha-D-ribose 1-diphosphate (R01049, EC 2.7.6.1). Catalysed by ribose-phosphate pyrophosphokinase: 111382020, 111393910, 111411608.
* 2-Oxoglutarate <=> L-Glutamate. L-Glutamate + NADP+ + H2O <=> 2-Oxoglutarate + Ammonia + NADPH + H+ (R00248, EC 1.4.1.3). Catalysed by glutamate dehydrogenase (NAD(P)+): 111370591, 111391111, 111403029.
* Pyruvate => Acetyl-CoA. Pyruvate + CoA + NAD+ <=> Acetyl-CoA + CO2 + NADH + H+ (R00209, EC 1.2.1.104). Catalysed by pyruvate dehydrogenase E1 component subunit alpha: 111377285, 111387935, 111397543, 111409912; pyruvate dehydrogenase E1 component subunit beta: 111368049, 111370874, 111376292, 111397099, 111401800; dihydrolipoyl dehydrogenase: 111371034, 111371329, 111376811, 111379960, 111389678, 111397370, 111409974; pyruvate dehydrogenase E2 component (dihydrolipoyllysine-residue acetyltransferase): 111367715, 111369602, 111381579, 111386415, 111394387, 111398007, 111405964.
* Butanoyl-CoA => Crotonoyl-CoA. Butanoyl-CoA + FAD <=> FADH2 + Crotonoyl-CoA (R01175, EC 1.3.3.6). Catalysed by acyl-CoA oxidase: 111367520, 111372098, 111372099, 111386772, 111392908, 111408013.
* (S)-3-Hydroxybutanoyl-CoA <=> Acetoacetyl-CoA. (S)-3-Hydroxybutanoyl-CoA + NADP+ <=> Acetoacetyl-CoA + NADPH + H+ (R01976, EC 1.1.1.157). Catalysed by 3-hydroxybutyryl-CoA dehydrogenase: 111394734.
* D-Glyceraldehyde 3-phosphate => 3-Phospho-D-glycerate. D-Glyceraldehyde 3-phosphate + NADP+ + H2O <=> 3-Phospho-D-glycerate + NADPH + H+ (R01058, EC 1.2.1.9). Catalysed by glyceraldehyde-3-phosphate dehydrogenase (NADP+): 111403760.
* 2-Oxoglutarate => Succinyl-CoA. 2-Oxoglutarate + CoA + NAD+ <=> Succinyl-CoA + CO2 + NADH + H+ (R08549, EC 1.2.1.105). Catalysed by 2-oxoglutarate dehydrogenase E1 component: 111384314; dihydrolipoyl dehydrogenase: 111371034, 111371329, 111376811, 111379960, 111389678, 111397370, 111409974; 2-oxoglutarate dehydrogenase E2 component (dihydrolipoamide succinyltransferase): 111376510, 111378529, 111398036.
* alpha-D-Glucose 6-phosphate <=> beta-D-Fructose 6-phosphate (R02740, EC 5.3.1.9). Catalysed by glucose-6-phosphate isomerase: 111389042, 111394542, 111408935.
* L-Serine => Ammonia + Pyruvate. L-Serine <=> Pyruvate + Ammonia (R00220, EC 4.3.1.19). Catalysed by threonine dehydratase: 111383301.
* Formate => CO2. Formate + NAD+ <=> H+ + CO2 + NADH (R00519, EC 1.17.1.9). Catalysed by formate dehydrogenase: 111392352.
* D-Gluconic acid => 6-Phospho-D-gluconate. ATP + D-Gluconic acid <=> ADP + 6-Phospho-D-gluconate (R01737, EC 2.7.1.12). Catalysed by gluconokinase: 111395679.
* Formaldehyde => Formate. S-Formylglutathione + H2O <=> Formate + Glutathione (R00527, EC 3.1.2.12). Catalysed by S-formylglutathione hydrolase: 111377977.
* Formaldehyde => Formate. S-(Hydroxymethyl)glutathione + NAD+ <=> S-Formylglutathione + NADH + H+ (R06983, EC 1.1.1.284). Catalysed by S-(hydroxymethyl)glutathione dehydrogenase / alcohol dehydrogenase: 111374857, 111374858, 111393329, 111397554, 111399970, 111405827.
* Formamide => Formate + Ammonia. Formamide + H2O <=> Formate + Ammonia (R00524, EC 3.5.1.49). Catalysed by formamidase: 111400991, 111402130.

The pathway described above: Carbon metabolism - Olea europaea var. sylvestris (wild olive)
KEGG pathway oeu01200
Class: Pathway map

Carbon metabolism is the most basic aspect of life. This map presents an overall view of central carbon metabolism, where the number of carbons is shown for each compound denoted by a circle, excluding a cofactor (CoA, CoM, THF, or THMPT) that is replaced by an asterisk. The map contains carbon utilization pathways of glycolysis (map00010), pentose phosphate pathway (map00030), and citrate cycle (map00020), and six known carbon fixation pathways (map00710 and map00720) as well as some pathways of methane metabolism (map00680). The six carbon fixation pathways are: (1) reductive pentose phosphate cycle (Calvin cycle) in plants and cyanobacteria that perform oxygenic photosynthesis, (2) reductive citrate cycle in photosynthetic green sulfur bacteria and some chemolithoautotrophs, (3) 3-hydroxypropionate bi-cycle in photosynthetic green nonsulfur bacteria, two variants of 4-hydroxybutyrate pathways in Crenarchaeota called (4) hydroxypropionate-hydroxybutyrate cycle and (5) dicarboxylate-hydroxybutyrate cycle, and (6) reductive acetyl-CoA pathway in methanogenic bacteria.

## Modules complete in this genome
* Serine biosynthesis, glycerate-3P => serine (M00020)
* Cysteine biosynthesis, serine => cysteine (M00021)
* Citrate cycle, first carbon oxidation, oxaloacetate => 2-oxoglutarate (M00010)
* Glyoxylate cycle (M00012)
* Glycolysis, core module involving three-carbon compounds (M00002)
* Pentose phosphate pathway (Pentose phosphate cycle) (M00004)
* PRPP biosynthesis, ribose-5P => PRPP (M00005)
* Pentose phosphate pathway, oxidative phase, glucose-6P => ribulose-5P (M00006)
* Glycolysis (Embden-Meyerhof pathway), glucose => pyruvate (M00001)
* Pentose phosphate pathway, non-oxidative phase, fructose-6P => ribose-5P (M00007)
* C4-dicarboxylic acid cycle, phosphoenolpyruvate carboxykinase type (M00170)
* C4-dicarboxylic acid cycle, NAD - malic enzyme type (M00171)
* C4-dicarboxylic acid cycle, NADP - malic enzyme type (M00172)
* Glycine cleavage system (M00621)
* Photorespiration (M00532)
* CAM (Crassulacean acid metabolism), dark (M00168)
* Pyruvate oxidation, pyruvate => acetyl-CoA (M00307)
* Reductive pentose phosphate cycle (Calvin cycle) (M00165)
* CAM (Crassulacean acid metabolism), light (M00169)
